Arginine and proline metabolism in an organism or community that the file does not name
Subsystem of Tepidimicrobiaceae_MAG_07__testmultiplegenomes_RAST_fbamodel_SEED_model (TheMEMOLab/SalmonMicrobialGenomeAtlas_SMGA), a genome-scale metabolic model of an organism or community that the file does not name. It holds 14 reactions and 20 genes.
The model file names no subsystems; reactions are grouped by the subsystem or pathway that their identifiers have in BiGG, VMH, KEGG or MetaCyc, so a group may be only a fragment of its pathway.

1. Acetyl-CoA:L-glutamate N-acetyltransferase, EC 2.3.1.1
   Acetyl-CoA + L-Glutamate → CoA + H+ + N-Acetyl-L-glutamate  (cytosol_0)
   Genes: Tepidimicrobiaceae_MAG_07__testmultiplegenomes.RAST.CDS.3857 or Tepidimicrobiaceae_MAG_07__testmultiplegenomes.RAST.CDS.3557 or Tepidimicrobiaceae_MAG_07__testmultiplegenomes.RAST.CDS.3828 or Tepidimicrobiaceae_MAG_07__testmultiplegenomes.RAST.CDS.3860

2. Creatinine iminohydrolase, EC 3.5.4.1, 3.5.4.21
   H2O + H+ + Creatinine ⇌ NH3 + N-Methylhydantoin  (cytosol_0)
   Genes: Tepidimicrobiaceae_MAG_07__testmultiplegenomes.RAST.CDS.2832 or Tepidimicrobiaceae_MAG_07__testmultiplegenomes.RAST.CDS.2833

3. L-glutamate 5-semialdehyde dehydratase (spontaneous)
   L-Glutamate5-semialdehyde → H2O + H+ + 1-Pyrroline-5-carboxylate  (cytosol_0)
   Genes: unknown gene

4. L-Proline:NADP+ 5-oxidoreductase, EC 1.5.1.2
   NADP + L-Proline ⇌ NADPH + 2 H+ + 1-Pyrroline-5-carboxylate  (cytosol_0)
   Genes: Tepidimicrobiaceae_MAG_07__testmultiplegenomes.RAST.CDS.3839

5. L-Proline:NAD+ 5-oxidoreductase, EC 1.5.1.2
   NAD + L-Proline ⇌ NADH + 2 H+ + 1-Pyrroline-5-carboxylate  (cytosol_0)
   Genes: Tepidimicrobiaceae_MAG_07__testmultiplegenomes.RAST.CDS.3839

6. L-Arginine iminohydrolase, EC 3.5.3.6
   H2O + L-Arginine → NH3 + Citrulline  (cytosol_0)
   Genes: Tepidimicrobiaceae_MAG_07__testmultiplegenomes.RAST.CDS.1826

7. N-acetyl-L-citrulline amidohydrolase, EC 3.5.1.16
   H2O + N-Acetyl-L-citrulline ⇌ Acetate + Citrulline  (cytosol_0)
   Genes: Tepidimicrobiaceae_MAG_07__testmultiplegenomes.RAST.CDS.2027 or Tepidimicrobiaceae_MAG_07__testmultiplegenomes.RAST.CDS.4101

8. N2-Acetyl-L-ornithine amidohydrolase, EC 3.5.1.14, 3.5.1.16
   H2O + N-Acetylornithine ⇌ Acetate + Ornithine  (cytosol_0)
   Genes: Tepidimicrobiaceae_MAG_07__testmultiplegenomes.RAST.CDS.4101 or Tepidimicrobiaceae_MAG_07__testmultiplegenomes.RAST.CDS.2027

9. L ornithine ammonia lyase cyclizing L proline forming, EC 4.3.1.12
   Ornithine → NH3 + L-Proline  (cytosol_0)
   Genes: Tepidimicrobiaceae_MAG_07__testmultiplegenomes.RAST.CDS.3468

10. proline racemase, EC 5.1.1.4
   L-Proline ⇌ D-Proline  (cytosol_0)
   Genes: Tepidimicrobiaceae_MAG_07__testmultiplegenomes.RAST.CDS.3688

11. 5-Aminopentanoate:lipoate oxidoreductase (cyclizing), EC 1.21.4.1, 1.4.1.12
   5-Aminopentanoate + Lipoate ⇌ D-Proline + Dihydrolipoate  (cytosol_0)
   Genes: (Tepidimicrobiaceae_MAG_07__testmultiplegenomes.RAST.CDS.3692 or Tepidimicrobiaceae_MAG_07__testmultiplegenomes.RAST.CDS.3691) or (Tepidimicrobiaceae_MAG_07__testmultiplegenomes.RAST.CDS.3694 or Tepidimicrobiaceae_MAG_07__testmultiplegenomes.RAST.CDS.3690 or Tepidimicrobiaceae_MAG_07__testmultiplegenomes.RAST.CDS.3689) or (Tepidimicrobiaceae_MAG_07__testmultiplegenomes.RAST.CDS.3689 or Tepidimicrobiaceae_MAG_07__testmultiplegenomes.RAST.CDS.3690 or Tepidimicrobiaceae_MAG_07__testmultiplegenomes.RAST.CDS.3694)

12. L arginine carboxy lyase agmatine forming, EC 4.1.1.19
   L-Arginine + H+ → CO2 + Agmatine  (cytosol_0)
   Genes: Tepidimicrobiaceae_MAG_07__testmultiplegenomes.RAST.CDS.3301

13. Agmatine amidinohydrolase, EC 3.5.3.11
   H2O + Agmatine → Urea + Putrescine  (cytosol_0)
   Genes: Tepidimicrobiaceae_MAG_07__testmultiplegenomes.RAST.CDS.4038

14. L-Arginine amidinohydrolase, EC 3.5.3.1
   H2O + L-Arginine → Ornithine + Urea  (cytosol_0)
   Genes: Tepidimicrobiaceae_MAG_07__testmultiplegenomes.RAST.CDS.3748

Genes: Tepidimicrobiaceae_MAG_07__testmultiplegenomes.RAST.CDS.3857, Tepidimicrobiaceae_MAG_07__testmultiplegenomes.RAST.CDS.3557, Tepidimicrobiaceae_MAG_07__testmultiplegenomes.RAST.CDS.3828, Tepidimicrobiaceae_MAG_07__testmultiplegenomes.RAST.CDS.3860, Tepidimicrobiaceae_MAG_07__testmultiplegenomes.RAST.CDS.2832, Tepidimicrobiaceae_MAG_07__testmultiplegenomes.RAST.CDS.2833, Tepidimicrobiaceae_MAG_07__testmultiplegenomes.RAST.CDS.1826, Tepidimicrobiaceae_MAG_07__testmultiplegenomes.RAST.CDS.3468, Tepidimicrobiaceae_MAG_07__testmultiplegenomes.RAST.CDS.3301, Tepidimicrobiaceae_MAG_07__testmultiplegenomes.RAST.CDS.3748, Tepidimicrobiaceae_MAG_07__testmultiplegenomes.RAST.CDS.3839, Tepidimicrobiaceae_MAG_07__testmultiplegenomes.RAST.CDS.4101, Tepidimicrobiaceae_MAG_07__testmultiplegenomes.RAST.CDS.2027, Tepidimicrobiaceae_MAG_07__testmultiplegenomes.RAST.CDS.4038, Tepidimicrobiaceae_MAG_07__testmultiplegenomes.RAST.CDS.3692, Tepidimicrobiaceae_MAG_07__testmultiplegenomes.RAST.CDS.3691, Tepidimicrobiaceae_MAG_07__testmultiplegenomes.RAST.CDS.3694, Tepidimicrobiaceae_MAG_07__testmultiplegenomes.RAST.CDS.3690, Tepidimicrobiaceae_MAG_07__testmultiplegenomes.RAST.CDS.3689, Tepidimicrobiaceae_MAG_07__testmultiplegenomes.RAST.CDS.3688